Pyrimidine metabolism in Lactococcus lactis subsp. lactis Il1403
Subsystem of Lactococcus lactis subsp. lactis Il1403 (ModelSEED/ProjectNotebooks), a genome-scale metabolic model of Lactococcus lactis subsp. lactis Il1403. It holds 40 reactions and 25 genes.
The model file names no subsystems; reactions are grouped by the subsystem or pathway that their identifiers have in BiGG, VMH, KEGG or MetaCyc, so a group may be only a fragment of its pathway.

1. Orotidine-5'-phosphate carboxy-lyase, EC 4.1.1.23
   Orotidylic acid + H+ -> UMP + CO2  (cytosol)
   Genes: peg_1380

2. UMP:pyrophosphate phosphoribosyltransferase, EC 2.4.2.9
   UMP + PPi <-> PRPP + Uracil  (cytosol)
   Genes: peg_1961

3. Uridine:orthophosphate ribosyltransferase, EC 2.4.2.2, 2.4.2.3
   Uridine + H+ + Phosphate <-> Ribose 1-phosphate + Uracil  (cytosol)
   Genes: peg_859

4. Cytidine:orthophosphate alpha-D-ribosyltransferase, EC 2.4.2.2
   H+ + Cytidine + Phosphate <-> Cytosine + Ribose 1-phosphate  (cytosol)
   Genes: peg_1483

5. Orotidine-5'-phosphate:pyrophosphate phosphoribosyltransferase, EC 2.4.2.10
   Orotidylic acid + PPi <-> PRPP + Orotate  (cytosol)
   Genes: peg_1100

6. (S)-Dihydroorotate:(acceptor) oxidoreductase, EC 1.3.1.14, 1.3.3.2
   S-Dihydroorotate + NAD <-> H+ + Orotate + NADH  (cytosol)
   Genes: peg_1381

7. Uridine 5'-monophosphate phosphohydrolase, EC 3.1.3.5
   UMP + H2O -> Uridine + H+ + Phosphate  (cytosol)
   Genes: peg_1126

8. ATP:uridine 5'-phosphotransferase, EC 2.7.1.48
   Uridine + ATP -> UMP + ADP  (cytosol)
   Genes: peg_1702

9. ATP:nucleoside-phosphate phosphotransferase, EC 2.7.4.14, 2.7.4.22, 2.7.4.4
   UMP + ATP <-> UDP + ADP  (cytosol)
   Genes: peg_2064

10. (S)-Dihydroorotate:oxygen oxidoreductase, EC 1.3.3.1, 1.3.98.1
   O2 + S-Dihydroorotate -> H2O2 + Orotate  (cytosol)
   Genes: peg_1594 or peg_1381

11. Carbamoyl-phosphate:L-aspartate carbamoyltransferase, EC 2.1.3.2
   Carbamoylphosphate + L-Aspartate <-> 2 H+ + N-Carbamoyl-L-aspartate + Phosphate  (cytosol)
   Genes: peg_1644

12. (S)-Dihydroorotate amidohydrolase, EC 3.5.2.3
   S-Dihydroorotate + H2O <-> H+ + N-Carbamoyl-L-aspartate  (cytosol)
   Genes: peg_1101

13. ATP:nucleoside-diphosphate phosphatransferase, EC 2.7.4.6
   UDP + ATP <-> UTP + ADP  (cytosol)

14. Ribonucleotide reductase: UTP, EC 1.17.4.2
   UTP + trdrd -> trdox + H2O + dUTP  (cytosol)
   Genes: peg_281

15. dUTP nucleotidohydrolase, EC 3.6.1.19, 3.6.1.23
   H2O + dUTP -> PPi + dUMP  (cytosol)
   Genes: peg_184

16. 5,10-Methylenetetrahydrofolate:dUMP C-methyltransferase, EC 2.1.1.45
   dUMP + 5-10-Methylenetetrahydrofolate <-> Dihydrofolate + dTMP  (cytosol)
   Genes: peg_1582

17. ATP:dTMP phosphotransferase, EC 2.7.4.12, 2.7.4.13, 2.7.4.9
   dTMP + ATP <-> ADP + dTDP  (cytosol)
   Genes: peg_406

18. ATP:nucleoside-diphosphate phosphatransferase, EC 2.7.4.6
   dTDP + ATP <-> TTP + ADP  (cytosol)

19. Thymidylate 5'-phosphohydrolase, EC 3.1.3.35, 3.1.3.5
   H2O + dTMP -> H+ + Thymidine + Phosphate  (cytosol)
   Genes: peg_1126

20. ATP:thymidine 5'-phosphotransferase, EC 2.7.1.21
   Thymidine + ATP -> ADP + dTMP  (cytosol)
   Genes: peg_608

21. 5'-nucleotidase (dUMP), EC 3.1.3.5
   H2O + dUMP -> H+ + Deoxyuridine + Phosphate  (cytosol)
   Genes: peg_1126

22. ATP:deoxyuridine 5'-phosphotransferase, EC 2.7.1.21
   ATP + Deoxyuridine -> ADP + dUMP  (cytosol)
   Genes: peg_1702

23. ATP:dTMP phosphotransferase, EC 2.7.4.4, 2.7.4.9
   dUMP + ATP <-> ADP + dUDP  (cytosol)
   Genes: peg_406

24. ATP:nucleoside-diphosphate phosphatransferase, EC 2.7.4.6
   ATP + dUDP -> ADP + dUTP  (cytosol)

25. TRDR, EC 1.6.4.5, 1.8.1.9
   NADPH + trdox + H+ -> trdrd + NADP  (cytosol)
   Genes: peg_1689 or peg_963

26. Ribonucleotide reductase: CTP, EC 1.17.4.2
   trdrd + CTP -> trdox + H2O + dCTP  (cytosol)
   Genes: peg_281

27. ATP:nucleoside-diphosphate phosphatransferase, EC 2.7.4.6
   dCDP + ATP <-> ADP + dCTP  (cytosol)

28. 2'-Deoxyuridine 5'-diphosphate:oxidized-thioredoxin, EC 1.17.4.1
   trdrd + UDP -> trdox + H2O + dUDP  (cytosol)
   Genes: peg_998 or peg_997

29. 2'-Deoxycytidine diphosphate:oxidized-thioredoxin 2'-oxidoreductase, EC 1.17.4.1
   trdrd + CDP -> dCDP + trdox + H2O  (cytosol)
   Genes: peg_998 or peg_997

30. ATP:CMP phosphotransferase, EC 2.7.4.14, 2.7.4.25
   dCMP + ATP <-> ADP + dCDP  (cytosol)
   Genes: peg_1747

31. CTP synthase, EC 6.3.4.2
   UTP + L-Glutamine + ATP -> ADP + L-Glutamate + CTP + Phosphate  (cytosol)
   Genes: peg_506

32. ATP:nucleoside-diphosphate phosphatransferase, EC 2.7.4.6
   CDP + ATP <-> ADP + CTP  (cytosol)

33. ATP:CMP phosphotransferase, EC 2.7.4.14, 2.7.4.25
   CMP + ATP <-> ADP + CDP  (cytosol)
   Genes: peg_1747

34. Cytidine-5'-monophosphate phosphohydrolase, EC 3.1.3.5, 3.1.3.91
   CMP + H2O -> H+ + Cytidine + Phosphate  (cytosol)
   Genes: peg_1126

35. Cytidine aminohydrolase, EC 3.5.4.5
   H+ + H2O + Cytidine -> NH3 + Uridine  (cytosol)
   Genes: peg_1480

36. ATP:cytidine 5'-phosphotransferase, EC 2.7.1.-, 2.7.1.213, 2.7.1.48
   Cytidine + ATP -> CMP + ADP  (cytosol)
   Genes: peg_1702

37. Deoxycytidine aminohydrolase, EC 3.5.4.14, 3.5.4.5
   Deoxycytidine + H+ + H2O -> NH3 + Deoxyuridine  (cytosol)
   Genes: peg_1480

38. ATP:deoxycitidine 5'-phosphotransferase, EC 2.7.1.145, 2.7.1.74
   Deoxycytidine + ATP -> ADP + dCMP  (cytosol)
   Genes: peg_1702

39. dCMP aminohydrolase, EC 3.5.4.12
   dCMP + H+ + H2O -> NH3 + dUMP  (cytosol)
   Genes: peg_1173

40. 2'-Deoxycytidine 5'-monophosphate phosphohydrolase, EC 3.1.3.-, 3.1.3.5
   dCMP + H2O -> Deoxycytidine + H+ + Phosphate  (cytosol)
   Genes: peg_1126

Genes: peg_1689, peg_963, peg_1480, peg_1961, peg_1380, peg_1126, peg_1702, peg_281, peg_1582, peg_1483, peg_406, peg_184, peg_998, peg_997, peg_1100, peg_1594, peg_1381, peg_859, peg_506, peg_608, peg_1644, peg_2064, peg_1101, peg_1747, peg_1173